pyrimidine ribonucleosides salvage I in an organism or community that the file does not name
Subsystem of SRR22360833_bin.12 (ParkinsonLab/Chicken_microbiome), a genome-scale metabolic model of an organism or community that the file does not name. It holds 22 reactions and 1 gene.

reaction | equation | compartment | EC | gene rule | PMID
ATP:cytidine 5'-phosphotransferase | ATP + Cytidine → H+ + ADP + CMP | cytosol | 2.7.1.48 | k141_72494_6210_6794 | -
UTP:cytidine 5'-phosphotransferase | UTP + Cytidine → H+ + CMP + UDP | cytosol | 2.7.1.48 | k141_72494_6210_6794 | -
GTP:cytidine 5'-phosphotransferase | GTP + Cytidine → H+ + GDP + CMP | cytosol | 2.7.1.48 | k141_72494_6210_6794 | -
ITP:cytidine 5'-phosphotransferase | Cytidine + ITP → H+ + CMP + IDP | cytosol | 2.7.1.48 | k141_72494_6210_6794 | -
dATP:cytidine 5'-phosphotransferase | Cytidine + dATP → H+ + CMP + dADP | cytosol | 2.7.1.48 | k141_72494_6210_6794 | -
Cytidine aminohydrolase | H2O + H+ + Cytidine → NH3 + Uridine | cytosol | 3.5.4.5, 3.5.4.14 | - | -
ATP:uridine 5'-phosphotransferase | ATP + Uridine → H+ + ADP + UMP | cytosol | 2.7.1.48 | k141_72494_6210_6794 | -
UTP:uridine 5'-phosphotransferase | UTP + Uridine → H+ + UDP + UMP | cytosol | 2.7.1.48 | k141_72494_6210_6794 | -
GTP:uridine 5'-phosphotransferase | GTP + Uridine → H+ + GDP + UMP | cytosol | 2.7.1.48 | k141_72494_6210_6794 | -
ITP:uridine 5'-phosphotransferase | ITP + Uridine → H+ + IDP + UMP | cytosol | 2.7.1.48 | k141_72494_6210_6794 | -
dATP:uridine 5'-phosphotransferase | Uridine + dATP → H+ + UMP + dADP | cytosol | 2.7.1.48 | k141_72494_6210_6794 | -
dGTP:uridine 5'-phosphotransferase | Uridine + dGTP → H+ + UMP + dGDP | cytosol | 2.7.1.48 | k141_72494_6210_6794 | -
dTTP:uridine 5'-phosphotransferase | Uridine + TTP → H+ + UMP + dTDP | cytosol | 2.7.1.48 | k141_72494_6210_6794 | -
dCTP:uridine 5'-phosphotransferase | Uridine + dCTP → H+ + UMP + dCDP | cytosol | 2.7.1.48 | k141_72494_6210_6794 | -
dUTP:uridine 5'-phosphotransferase | Uridine + dUTP → H+ + UMP + dUDP | cytosol | 2.7.1.48 | k141_72494_6210_6794 | -
dGTP:cytidine 5'-phosphotransferase | Cytidine + dGTP → H+ + CMP + dGDP | cytosol | 2.7.1.48 | k141_72494_6210_6794 | -
dTTP:cytidine 5'-phosphotransferase | Cytidine + TTP → H+ + CMP + dTDP | cytosol | 2.7.1.48 | k141_72494_6210_6794 | -
dCTP:cytidine 5'-phosphotransferase | Cytidine + dCTP → H+ + CMP + dCDP | cytosol | 2.7.1.48 | k141_72494_6210_6794 | -
dUTP:cytidine 5'-phosphotransferase | Cytidine + dUTP → H+ + CMP + dUDP | cytosol | 2.7.1.48 | k141_72494_6210_6794 | -
Deoxycytidine aminohydrolase | H2O + H+ + Deoxycytidine → NH3 + Deoxyuridine | cytosol | 3.5.4.5, 3.5.4.14 | - | -
5'-deoxy-5-fluorocytidine aminohydrolase | H2O + H+ + 5'-Deoxy-5-fluorocytidine → NH3 + Doxifluridine | cytosol | 3.5.4.5, 3.5.4.14 | - | -
ATP:5-fluorouridine 5'-phosphotransferase | ATP + 5-Fluorouridine → ADP + 5-Fluorouridine monophosphate | cytosol | 2.7.1.48 | k141_72494_6210_6794 | -